Path2Models BMID000000141047: Glycolysis / Gluconeogenesis
Organism: Bifidobacterium bifidum (strain PRL2010)
38 reactions and 57 genes.
The model assigns no subsystems; reactions are grouped by the KEGG pathway of their KEGG reaction, so a group may be only a fragment of its pathway. Arrows are two-way because the pipeline did not curate directions.

- D-fructofuranose 1,6-bisphosphate(4-) <-> D-glyceraldehyde 3-phosphate + glycerone phosphate in the intracellular. D-fructose-1,6-bisphosphate D-glyceraldehyde-3-phosphate-lyase (glycerone-phosphate-forming) (EC 4.1.2.13), encoded by BBPR_0139 or MetaCyc_GHBC_133_MONOMER. KEGG R01068, R01070.
- H(+) + NADH(2-) + 3-phosphonato-D-glyceroyl phosphate(4-) <-> D-glyceraldehyde 3-phosphate + NAD(+) + phosphate in the intracellular. D-glyceraldehyde-3-phosphate:NAD+ oxidoreductase (phosphorylating) (EC 1.2.1.12, 1.2.1.13, 1.2.1.59), encoded by BBPR_0587 or MetaCyc_GHBC_565_MONOMER. KEGG R01061.
- glycerone phosphate <-> D-glyceraldehyde 3-phosphate in the intracellular. D-glyceraldehyde-3-phosphate aldose-ketose-isomerase (EC 5.3.1.1), encoded by BBPR_1037 or MetaCyc_GHBC_999_MONOMER. KEGG R01015.
- H(+) + 3-phosphonato-D-glyceroyl phosphate(4-) + NADPH <-> NADP(+) + D-glyceraldehyde 3-phosphate + phosphate in the intracellular. D-glyceraldehyde-3-phosphate:NADP+ oxidoreductase (phosphorylating) (EC 1.2.1.13, 1.2.1.59), encoded by BBPR_0587. KEGG R01063.
- H2O + NADP(+) + acetaldehyde <-> 2 H(+) + acetate + NADPH in the intracellular. Acetaldehyde:NADP+ oxidoreductase (EC 1.2.1.3, 1.2.1.4, 1.2.1.5), encoded by BBPR_1364. KEGG R00711.
- H2O + acetaldehyde + NAD(+) <-> 2 H(+) + NADH(2-) + acetate in the intracellular. Acetaldehyde:NAD+ oxidoreductase (EC 1.17.1.4, 1.2.1.18, 1.2.1.19, 1.2.1.21, 1.2.1.22, 1.2.1.24, 1.2.1.28, 1.2.1.3, 1.2.1.31, 1.2.1.32, 1.2.1.36, 1.2.1.39, 1.2.1.41, 1.2.1.46, 1.2.1.47, 1.2.1.48, 1.2.1.5, 1.2.1.69, 1.2.1.8, 1.5.1.12), encoded by BBPR_1364. KEGG R00710.
- H(+) + NADH(2-) + acetaldehyde <-> ethanol + NAD(+) in the intracellular. ethanol:NAD+ oxidoreductase (EC 1.1.1.1, 1.1.1.6, 1.1.1.71, 1.1.1.78), encoded by BBPR_0945 or BBPR_1563 or MetaCyc_GHBC_1511_MONOMER. KEGG R00754.
- H(+) + NADPH + acetaldehyde <-> ethanol + NADP(+) in the intracellular. Ethanol:NADP+ oxidoreductase (EC 1.1.1.1, 1.1.1.184, 1.1.1.191, 1.1.1.2, 1.1.1.21, 1.1.1.215, 1.1.1.263, 1.1.1.265, 1.1.1.283, 1.1.1.71, 1.1.1.72, 1.1.1.79, 1.1.1.91), encoded by BBPR_0945 or BBPR_1563 or MetaCyc_GHBC_179_MONOMER. KEGG R00746.
- 2 H(+) + 2 ferrocytochrome c + acetaldehyde <-> 2 ferricytochrome c + ethanol in the intracellular. ethanol:cytochrome c oxidoreductase (EC 1.1.2.8), encoded by BBPR_0945 or BBPR_1563. KEGG R05198.
- 2 H(+) + 2 a reduced cytochrome cL + acetaldehyde <-> ethanol + 2 Cytochrome cL in the intracellular. ethanol:cytochrome c oxidoreductase (EC 1.1.2.7), encoded by BBPR_0945 or BBPR_1563. KEGG R09127.
- H(+) + NADH(2-) + pyruvate <-> (S)-lactate + NAD(+) in the intracellular. (S)-Lactate:NAD+ oxidoreductase (EC 1.1.1.27), encoded by BBPR_0539 or BBPR_1035 or MetaCyc_GHBC_519_MONOMER or MetaCyc_GHBC_997_MONOMER. KEGG R00703.
- H(+) + NADH(2-) + Enzyme N6-(lipoyl)lysine <-> dihydrolipoylprotein + NAD(+) in the intracellular. enzyme N6-(dihydrolipoyl)lysine:NAD+ oxidoreductase (EC 1.8.1.4), encoded by BBPR_0690 or BBPR_1200 or BBPR_1201. KEGG R07618.
- dihydrolipoylprotein + acetyl-CoA(4-) <-> CoA + [Dihydrolipoyllysine-residue acetyltransferase] S-acetyldihydrolipoyllysine in the intracellular. acetyl-CoA:enzyme N6-(dihydrolipoyl)lysine S-acetyltransferase (EC 2.3.1.12), encoded by BBPR_0690 or BBPR_1200 or BBPR_1201. KEGG R02569.
- H(+) + [Dihydrolipoyllysine-residue acetyltransferase] S-acetyldihydrolipoyllysine + Thiamine diphosphate <-> 2-Hydroxyethyl-ThPP + Enzyme N6-(lipoyl)lysine in the intracellular. R03270 (EC 1.2.4.1), encoded by BBPR_1200 or BBPR_1201 or BBPR_0690. KEGG R03270.
- H(+) + H(+) + pyruvate + Thiamine diphosphate <-> CO(2) + 2-Hydroxyethyl-ThPP in the intracellular. pyruvate:thiamin diphosphate acetaldehydetransferase (decarboxylating) (EC 1.2.4.1, 2.2.1.6, 4.1.1.1), encoded by BBPR_1200 or BBPR_1201 or BBPR_0347 or BBPR_0348 or BBPR_0690 or MetaCyc_GHBC_1158_MONOMER or MetaCyc_GHBC_1159_MONOMER. KEGG R00014.
- H(+) + CO(2) + reduced ferredoxin + acetyl-CoA(4-) <-> CoA + oxidized ferredoxin + pyruvate in the intracellular. pyruvate:ferredoxin 2-oxidoreductase (CoA-acetylating) (EC 1.2.7.-, 1.2.7.1), encoded by BBPR_0690 or BBPR_1200 or BBPR_1201 or BBPR_1235. KEGG R01196.
- pyruvate + ATP <-> H(+) + ADP + phosphoenolpyruvate in the intracellular. ATP:pyruvate 2-O-phosphotransferase (EC 2.7.1.40), encoded by BBPR_0747 or MetaCyc_GHBC_717_MONOMER. KEGG R00200.
- H2O + phosphoenolpyruvate <-> 2-phospho-D-glycerate in the intracellular. 2-phospho-D-glycerate hydro-lyase (phosphoenolpyruvate-forming) (EC 4.2.1.11), encoded by BBPR_0711 or MetaCyc_GHBC_682_MONOMER. KEGG R00658.
- 3-phospho-D-glycerate <-> 2-phospho-D-glycerate in the intracellular. 2-Phospho-D-glycerate 2,3-phosphomutase (EC 5.4.2.1, 5.4.2.4), encoded by BBPR_0798 or BBPR_1088 or BBPR_1123 or BBPR_1487 or BBPR_1804 or MetaCyc_GHBC_1050_MONOMER or MetaCyc_GHBC_191_MONOMER or MetaCyc_GHBC_766_MONOMER or MetaCyc_GHBC_1084_MONOMER or MetaCyc_GHBC_1433_MONOMER or MetaCyc_GHBC_1745_MONOMER. KEGG R01518.
- CO(2) + ADP + phosphoenolpyruvate <-> ATP + oxaloacetate in the intracellular. ATP:oxaloacetate carboxy-lyase (transphosphorylating;phosphoenolpyruvate-forming) (EC 4.1.1.49), encoded by BBPR_0042. KEGG R00341.
- H(+) + oxaloacetate + GTP <-> CO(2) + GDP(2-) + phosphoenolpyruvate in the intracellular. GTP:oxaloacetate carboxy-lyase (adding GTP;phosphoenolpyruvate-forming) (EC 4.1.1.32), encoded by BBPR_0042. KEGG R00431.
- H(+) + CO(2) + phosphoenolpyruvate + IDP <-> ITP(3-) + oxaloacetate in the intracellular. ITP:oxaloacetate carboxy-lyase (adding ITP; phosphoenolpyruvate-forming) (EC 4.1.1.32, 4.1.1.49), encoded by BBPR_0042. KEGG R00726.
- 3-phosphonato-D-glyceroyl phosphate(4-) + ADP <-> 3-phospho-D-glycerate + ATP in the intracellular. ATP:3-phospho-D-glycerate 1-phosphotransferase (EC 2.7.2.3), encoded by BBPR_1038 or MetaCyc_GHBC_1000_MONOMER. KEGG R01512.
- H2O + arbutin 6-phosphate <-> hydroquinone + beta-D-glucose 6-phosphate(2-) in the intracellular. Arbutin 6-phosphate glucohydrolase (EC 3.2.1.86), encoded by BBPR_1714 or MetaCyc_GHBC_1663_MONOMER. KEGG R05133.
- beta-D-fructofuranose 6-phosphate(2-) <-> beta-D-glucose 6-phosphate(2-) in the intracellular. D-glucose-6-phosphate aldose-ketose-isomerase (EC 5.3.1.9), encoded by BBPR_0354 or MetaCyc_GHBC_347_MONOMER. KEGG R00771, R03321.
- H(+) + beta-D-glucose 6-phosphate(2-) + ADP <-> beta-D-glucose + ATP in the intracellular. ATP:beta-D-glucose 6-phosphotransferase (EC 2.7.1.1, 2.7.1.2), encoded by BBPR_1416 or BBPR_0679 or MetaCyc_GHBC_542_MONOMER or MetaCyc_GHBC_544_MONOMER or MetaCyc_GHBC_1015_MONOMER or MetaCyc_GHBC_1016_MONOMER or MetaCyc_GHBC_1289_MONOMER or MetaCyc_GHBC_1367_MONOMER or MetaCyc_GHBC_1512_MONOMER. KEGG R01600.
- beta-D-glucose + an oligophosphate <-> an oligophosphate + beta-D-glucose 6-phosphate(2-) in the intracellular. Polyphosphate:D-glucose 6-phosphotransferase (EC 2.7.1.63), encoded by BBPR_0679 or BBPR_1416. KEGG R02187.
- an oligophosphate + alpha-D-glucose <-> an oligophosphate + alpha-D-glucose 6-phosphate(2-) in the intracellular. Polyphosphate:D-glucose 6-phosphotransferase (EC 2.7.1.63), encoded by BBPR_0679 or BBPR_1416. KEGG R02189.
- beta-D-fructofuranose 6-phosphate(2-) <-> alpha-D-glucose 6-phosphate(2-) in the intracellular. alpha-D-Glucose 6-phosphate ketol-isomerase (EC 5.3.1.9), encoded by BBPR_0354 or MetaCyc_GHBC_347_MONOMER. KEGG R02740.
- alpha-D-glucose 6-phosphate(2-) <-> alpha-D-glucose 1-phosphate(2-) in the intracellular. alpha-D-Glucose 1-phosphate 1,6-phosphomutase (EC 5.4.2.10, 5.4.2.2, 5.4.2.5, 5.4.2.6, 5.4.2.8), encoded by BBPR_1512 or MetaCyc_GHBC_1459_MONOMER. KEGG R00959.
- alpha-D-glucose 6-phosphate(2-) <-> beta-D-glucose 6-phosphate(2-) in the intracellular. alpha-D-Glucose 6-phosphate ketol-isomerase (EC 5.1.3.15, 5.3.1.9), encoded by BBPR_0354 or BBPR_1403. KEGG R02739.
- H2O + salicin-6-phosphate <-> salicyl alcohol + beta-D-glucose 6-phosphate(2-) in the intracellular. Salicin 6-phosphate glucohydrolase (EC 3.2.1.86), encoded by BBPR_1714 or MetaCyc_GHBC_1663_MONOMER. KEGG R05134.
- H(+) + AMP + beta-D-glucose 6-phosphate(2-) <-> beta-D-glucose + ADP in the intracellular. ADP:D-glucose 6-phosphotransferase (EC 2.7.1.147), encoded by BBPR_0679 or BBPR_1416. KEGG R09086.
- beta-D-glucose <-> alpha-D-glucose in the intracellular. D-glucose 1-epimerase (EC 5.1.3.3), no gene assigned. KEGG R01602.
- H(+) + alpha-D-glucose 6-phosphate(2-) + ADP <-> ATP + alpha-D-glucose in the intracellular. ATP:alpha-D-glucose 6-phosphotransferase (EC 2.7.1.1, 2.7.1.2), encoded by BBPR_1416 or BBPR_0679. KEGG R01786.
- H2O + alpha-D-glucose 6-phosphate(2-) <-> phosphate + alpha-D-glucose in the intracellular. alpha-D-Glucose 6-phosphate phosphohydrolase (EC 3.1.3.9), encoded by BBPR_0679 or BBPR_1416. KEGG R01788.
- H(+) + AMP + alpha-D-glucose 6-phosphate(2-) <-> ADP + alpha-D-glucose in the intracellular. ADP:D-glucose 6-phosphotransferase (EC 2.7.1.147), encoded by BBPR_0679 or BBPR_1416. KEGG R09085.
- H(+) + D-fructofuranose 1,6-bisphosphate(4-) + ADP <-> ATP + beta-D-fructofuranose 6-phosphate(2-) in the intracellular. ATP:D-fructose-6-phosphate 1-phosphotransferase (EC 2.7.1.11), no gene assigned. KEGG R00756, R04779.

Genes: BBPR_0139, MetaCyc_GHBC_133_MONOMER, BBPR_1364, BBPR_0945, BBPR_1563, MetaCyc_GHBC_1511_MONOMER, BBPR_1200, BBPR_1201, BBPR_0347, BBPR_0348, BBPR_0690, MetaCyc_GHBC_1158_MONOMER, MetaCyc_GHBC_1159_MONOMER, BBPR_0539, BBPR_1035, MetaCyc_GHBC_519_MONOMER, MetaCyc_GHBC_997_MONOMER, BBPR_0747, MetaCyc_GHBC_717_MONOMER, BBPR_0711, MetaCyc_GHBC_682_MONOMER, BBPR_0798, BBPR_1088, BBPR_1123, BBPR_1487, BBPR_1804, MetaCyc_GHBC_1050_MONOMER, MetaCyc_GHBC_191_MONOMER, MetaCyc_GHBC_766_MONOMER, MetaCyc_GHBC_1084_MONOMER, MetaCyc_GHBC_1433_MONOMER, MetaCyc_GHBC_1745_MONOMER, BBPR_0587, MetaCyc_GHBC_565_MONOMER, BBPR_1037, MetaCyc_GHBC_999_MONOMER, BBPR_0354, MetaCyc_GHBC_347_MONOMER, BBPR_1512, MetaCyc_GHBC_1459_MONOMER, BBPR_1416, BBPR_0679, MetaCyc_GHBC_542_MONOMER, MetaCyc_GHBC_544_MONOMER, MetaCyc_GHBC_1015_MONOMER, MetaCyc_GHBC_1016_MONOMER, MetaCyc_GHBC_1289_MONOMER, MetaCyc_GHBC_1367_MONOMER, MetaCyc_GHBC_1512_MONOMER, BBPR_1403, BBPR_1038, MetaCyc_GHBC_1000_MONOMER, BBPR_1714, MetaCyc_GHBC_1663_MONOMER, BBPR_1235, BBPR_0042, MetaCyc_GHBC_179_MONOMER